# Biosynthesis of secondary metabolites - Salmonella enterica subsp. enterica serovar Paratyphi C (part 1 of 3)
KEGG pathway sei01110
Organism: Salmonella enterica subsp. enterica serovar Paratyphi C (Prokaryotes > Bacteria > Enterobacteria > Salmonella)
The steps and any description are KEGG's general ones. This genome's genes are matched to them by orthology.
Class: Pathway map

Valine/isoleucine biosynthesis, pyruvate => valine / 2-oxobutanoate => isoleucine (module M00019, complete in this genome)
1. Pyruvate <=> (S)-2-Acetolactate. (S)-2-Acetolactate + CO2 <=> 2 Pyruvate (R00226, EC 2.2.1.6). Catalysed by acetolactate synthase I/II/III large subunit: ilvI (SPC_0125), ilvB (SPC_3877), ilvG (SPC_4014); acetolactate synthase I/III small subunit: ilvH (SPC_0126), ilvN (SPC_3876); acetolactate synthase II small subunit: ilvM (SPC_4015).
2. (S)-2-Acetolactate <=> 3-Hydroxy-3-methyl-2-oxobutanoic acid (R05071, EC 1.1.1.86). Catalysed by ketol-acid reductoisomerase: ilvC (SPC_4022).
3. 3-Hydroxy-3-methyl-2-oxobutanoic acid <=> (R)-2,3-Dihydroxy-3-methylbutanoate. (R)-2,3-Dihydroxy-3-methylbutanoate + NADP+ <=> 3-Hydroxy-3-methyl-2-oxobutanoic acid + NADPH + H+ (R04440, EC 1.1.1.86). Catalysed by ketol-acid reductoisomerase: ilvC.
- Alternative to steps 2-3: (S)-2-Acetolactate => (R)-2,3-Dihydroxy-3-methylbutanoate. (R)-2,3-Dihydroxy-3-methylbutanoate + NADP+ <=> (S)-2-Acetolactate + NADPH + H+ (R04439, EC 1.1.1.86). Catalysed by ketol-acid reductoisomerase: ilvC.
4. (R)-2,3-Dihydroxy-3-methylbutanoate <=> 3-Methyl-2-oxobutanoic acid. (R)-2,3-Dihydroxy-3-methylbutanoate <=> 3-Methyl-2-oxobutanoic acid + H2O (R04441, EC 4.2.1.9). Catalysed by dihydroxy-acid dehydratase: SPC_3600, ilvD (SPC_4017).
5. 3-Methyl-2-oxobutanoic acid <=> L-Valine. L-Valine + 2-Oxoglutarate <=> 3-Methyl-2-oxobutanoic acid + L-Glutamate (R01214, EC 2.6.1.42). Catalysed by branched-chain amino acid aminotransferase: ilvE (SPC_4016).
6. New starting compound: 2-Oxobutanoate <=> (S)-2-Aceto-2-hydroxybutanoate. Pyruvate + 2-Oxobutanoate <=> (S)-2-Aceto-2-hydroxybutanoate + CO2 (R08648, EC 2.2.1.6). Catalysed by acetolactate synthase I/II/III large subunit: ilvI, ilvB, ilvG; acetolactate synthase I/III small subunit: ilvH, ilvN; acetolactate synthase II small subunit: ilvM.
7. (S)-2-Aceto-2-hydroxybutanoate <=> (R)-3-Hydroxy-3-methyl-2-oxopentanoate (R05069, EC 1.1.1.86). Catalysed by ketol-acid reductoisomerase: ilvC.
8. (R)-3-Hydroxy-3-methyl-2-oxopentanoate <=> (R)-2,3-Dihydroxy-3-methylpentanoate. (R)-2,3-Dihydroxy-3-methylpentanoate + NADP+ <=> (R)-3-Hydroxy-3-methyl-2-oxopentanoate + NADPH + H+ (R05068, EC 1.1.1.86). Catalysed by ketol-acid reductoisomerase: ilvC.
9. (R)-2,3-Dihydroxy-3-methylpentanoate <=> (S)-3-Methyl-2-oxopentanoic acid. (R)-2,3-Dihydroxy-3-methylpentanoate <=> (S)-3-Methyl-2-oxopentanoic acid + H2O (R05070, EC 4.2.1.9). Catalysed by dihydroxy-acid dehydratase: SPC_3600, ilvD.
10. (S)-3-Methyl-2-oxopentanoic acid <=> L-Isoleucine. L-Isoleucine + 2-Oxoglutarate <=> (S)-3-Methyl-2-oxopentanoic acid + L-Glutamate (R02199, EC 2.6.1.42). Catalysed by branched-chain amino acid aminotransferase: ilvE.

Histidine biosynthesis, PRPP => histidine (module M00026, complete in this genome)
1. 5-Phospho-alpha-D-ribose 1-diphosphate <=> 1-(5-Phospho-D-ribosyl)-ATP. 1-(5-Phospho-D-ribosyl)-ATP + Diphosphate <=> ATP + 5-Phospho-alpha-D-ribose 1-diphosphate (R01071, EC 2.4.2.17). Catalysed by ATP phosphoribosyltransferase: hisG (SPC_1641).
2. 1-(5-Phospho-D-ribosyl)-ATP <=> Phosphoribosyl-AMP. 1-(5-Phospho-D-ribosyl)-ATP + H2O <=> Phosphoribosyl-AMP + Diphosphate (R04035, EC 3.6.1.31). Catalysed by phosphoribosyl-AMP cyclohydrolase / phosphoribosyl-ATP pyrophosphohydrolase: hisI (SPC_1634).
3. Phosphoribosyl-AMP <=> 5-(5-Phospho-D-ribosylaminoformimino)-1-(5-phosphoribosyl)-imidazole-4-carboxamide. Phosphoribosyl-AMP + H2O <=> 5-(5-Phospho-D-ribosylaminoformimino)-1-(5-phosphoribosyl)-imidazole-4-carboxamide (R04037, EC 3.5.4.19). Catalysed by phosphoribosyl-AMP cyclohydrolase / phosphoribosyl-ATP pyrophosphohydrolase: hisI.
4. 5-(5-Phospho-D-ribosylaminoformimino)-1-(5-phosphoribosyl)-imidazole-4-carboxamide <=> N-(5'-Phospho-D-1'-ribulosylformimino)-5-amino-1-(5''-phospho-D-ribosyl)-4-imidazolecarboxamide (R04640, EC 5.3.1.16). Catalysed by phosphoribosylformimino-5-aminoimidazole carboxamide ribotide isomerase: hisA (SPC_1636).
5. N-(5'-Phospho-D-1'-ribulosylformimino)-5-amino-1-(5''-phospho-D-ribosyl)-4-imidazolecarboxamide <=> D-erythro-1-(Imidazol-4-yl)glycerol 3-phosphate. N-(5'-Phospho-D-1'-ribulosylformimino)-5-amino-1-(5''-phospho-D-ribosyl)-4-imidazolecarboxamide + L-Glutamine <=> D-erythro-1-(Imidazol-4-yl)glycerol 3-phosphate + 1-(5'-Phosphoribosyl)-5-amino-4-imidazolecarboxamide + L-Glutamate (R04558, EC 4.3.2.10). Catalysed by imidazole glycerol-phosphate synthase subunit HisF: hisF (SPC_1635); imidazole glycerol-phosphate synthase subunit HisH: hisH (SPC_1637).
6. D-erythro-1-(Imidazol-4-yl)glycerol 3-phosphate <=> 3-(Imidazol-4-yl)-2-oxopropyl phosphate. D-erythro-1-(Imidazol-4-yl)glycerol 3-phosphate <=> 3-(Imidazol-4-yl)-2-oxopropyl phosphate + H2O (R03457, EC 4.2.1.19). Catalysed by imidazoleglycerol-phosphate dehydratase / histidinol-phosphatase: hisB (SPC_1638).
7. 3-(Imidazol-4-yl)-2-oxopropyl phosphate <=> L-Histidinol phosphate. L-Histidinol phosphate + 2-Oxoglutarate <=> 3-(Imidazol-4-yl)-2-oxopropyl phosphate + L-Glutamate (R03243, EC 2.6.1.9). Catalysed by histidinol-phosphate aminotransferase: hisC (SPC_1639).
8. L-Histidinol phosphate <=> L-Histidinol. L-Histidinol phosphate + H2O <=> L-Histidinol + Orthophosphate (R03013, EC 3.1.3.15). Catalysed by imidazoleglycerol-phosphate dehydratase / histidinol-phosphatase: hisB.
9. L-Histidinol <=> L-Histidinal. L-Histidinol + NAD+ <=> L-Histidinal + NADH + H+ (R03012, EC 1.1.1.23). Catalysed by histidinol dehydrogenase: hisD (SPC_1640).
10. L-Histidinal <=> L-Histidine. L-Histidinal + H2O + NAD+ <=> L-Histidine + NADH + H+ (R01163, EC 1.1.1.23). Catalysed by histidinol dehydrogenase: hisD.

Riboflavin biosynthesis, plants and bacteria, GTP => riboflavin/FMN/FAD (module M00125, complete in this genome)
1. GTP <=> 2,5-Diamino-6-(5-phospho-D-ribosylamino)pyrimidin-4(3H)-one. GTP + 4 H2O <=> Formate + 2,5-Diamino-6-(5-phospho-D-ribosylamino)pyrimidin-4(3H)-one + 2 Orthophosphate (R00425, EC 3.5.4.25). Catalysed by GTP cyclohydrolase II: ribA (SPC_2020).
2. 2,5-Diamino-6-(5-phospho-D-ribosylamino)pyrimidin-4(3H)-one <=> 5-Amino-6-(5'-phosphoribosylamino)uracil. 2,5-Diamino-6-(5-phospho-D-ribosylamino)pyrimidin-4(3H)-one + H2O <=> 5-Amino-6-(5'-phosphoribosylamino)uracil + Ammonia (R03459, EC 3.5.4.26). Catalysed by diaminohydroxyphosphoribosylaminopyrimidine deaminase / 5-amino-6-(5-phosphoribosylamino)uracil reductase: ribD (SPC_0428).
3. 5-Amino-6-(5'-phosphoribosylamino)uracil <=> 5-Amino-6-(5'-phospho-D-ribitylamino)uracil. 5-Amino-6-(5'-phospho-D-ribitylamino)uracil + NADP+ <=> 5-Amino-6-(5'-phosphoribosylamino)uracil + NADPH + H+ (R03458, EC 1.1.1.193). Catalysed by diaminohydroxyphosphoribosylaminopyrimidine deaminase / 5-amino-6-(5-phosphoribosylamino)uracil reductase: ribD.
4. 5-Amino-6-(5'-phospho-D-ribitylamino)uracil <=> 5-Amino-6-(1-D-ribitylamino)uracil. 5-Amino-6-(5'-phospho-D-ribitylamino)uracil + H2O <=> 5-Amino-6-(1-D-ribitylamino)uracil + Orthophosphate (R07280, EC 3.1.3.104). Catalysed by FMN hydrolase / 5-amino-6-(5-phospho-D-ribitylamino)uracil phosphatase: SPC_0866; FMN hydrolase / 5-amino-6-(5-phospho-D-ribitylamino)uracil phosphatase: yigB (SPC_4057).
5. New starting compound: D-Ribulose 5-phosphate <=> L-3,4-Dihydroxybutan-2-one 4-phosphate. D-Ribulose 5-phosphate <=> L-3,4-Dihydroxybutan-2-one 4-phosphate + Formate (R07281, EC 4.1.99.12). Catalysed by 3,4-dihydroxy 2-butanone 4-phosphate synthase: ribB (SPC_3271).
6. 5-Amino-6-(1-D-ribitylamino)uracil + L-3,4-Dihydroxybutan-2-one 4-phosphate <=> 6,7-Dimethyl-8-(D-ribityl)lumazine. 5-Amino-6-(1-D-ribitylamino)uracil + L-3,4-Dihydroxybutan-2-one 4-phosphate <=> 6,7-Dimethyl-8-(D-ribityl)lumazine + 2 H2O + Orthophosphate (R04457, EC 2.5.1.78). Catalysed by 6,7-dimethyl-8-ribityllumazine synthase: ribH (SPC_0429).
7. 6,7-Dimethyl-8-(D-ribityl)lumazine <=> Riboflavin. 2 6,7-Dimethyl-8-(D-ribityl)lumazine <=> Riboflavin + 5-Amino-6-(1-D-ribitylamino)uracil (R00066, EC 2.5.1.9). Catalysed by riboflavin synthase: ribE (SPC_2305).
8. Riboflavin <=> FMN. ATP + Riboflavin <=> ADP + FMN (R00549, EC 2.7.1.26). Catalysed by riboflavin kinase / FMN adenylyltransferase: ribF (SPC_0047).
9. FMN <=> FAD. ATP + FMN <=> Diphosphate + FAD (R00161, EC 2.7.7.2). Catalysed by riboflavin kinase / FMN adenylyltransferase: ribF.

Menaquinone biosynthesis, chorismate (+ polyprenyl-PP) => menaquinol (module M00116, complete in this genome)
1. Chorismate <=> Isochorismate (R01717, EC 5.4.4.2). Catalysed by isochorismate synthase: entC (SPC_0607); menaquinone-specific isochorismate synthase: menF (SPC_1401).
2. Isochorismate <=> 2-Succinyl-5-enolpyruvyl-6-hydroxy-3-cyclohexene-1-carboxylate. Isochorismate + 2-Oxoglutarate <=> 2-Succinyl-5-enolpyruvyl-6-hydroxy-3-cyclohexene-1-carboxylate + CO2 (R08165, EC 2.2.1.9). Catalysed by 2-succinyl-5-enolpyruvyl-6-hydroxy-3-cyclohexene-1-carboxylate synthase: menD (SPC_1402).
3. 2-Succinyl-5-enolpyruvyl-6-hydroxy-3-cyclohexene-1-carboxylate <=> (1R,6R)-6-Hydroxy-2-succinylcyclohexa-2,4-diene-1-carboxylate. 2-Succinyl-5-enolpyruvyl-6-hydroxy-3-cyclohexene-1-carboxylate <=> (1R,6R)-6-Hydroxy-2-succinylcyclohexa-2,4-diene-1-carboxylate + Pyruvate (R08166, EC 4.2.99.20). Catalysed by 2-succinyl-6-hydroxy-2,4-cyclohexadiene-1-carboxylate synthase: yfbB (SPC_1403).
4. (1R,6R)-6-Hydroxy-2-succinylcyclohexa-2,4-diene-1-carboxylate <=> 2-Succinylbenzoate. 2-Succinylbenzoate + H2O <=> (1R,6R)-6-Hydroxy-2-succinylcyclohexa-2,4-diene-1-carboxylate (R04031, EC 4.2.1.113). Catalysed by o-succinylbenzoate synthase: menC (SPC_1405).
5. 2-Succinylbenzoate <=> 2-Succinylbenzoyl-CoA. ATP + 2-Succinylbenzoate + CoA <=> AMP + Diphosphate + 2-Succinylbenzoyl-CoA (R04030, EC 6.2.1.26). Catalysed by o-succinylbenzoate---CoA ligase: menE (SPC_1406).
6. 2-Succinylbenzoyl-CoA <=> 1,4-Dihydroxy-2-naphthoyl-CoA. 2-Succinylbenzoyl-CoA <=> 1,4-Dihydroxy-2-naphthoyl-CoA + H2O (R07263, EC 4.1.3.36). Catalysed by naphthoate synthase: menB (SPC_1404).
7. 1,4-Dihydroxy-2-naphthoyl-CoA <=> 1,4-Dihydroxy-2-naphthoate. 1,4-Dihydroxy-2-naphthoyl-CoA + H2O <=> 1,4-Dihydroxy-2-naphthoate + CoA (R07262, EC 3.1.2.28). Catalysed by 1,4-dihydroxy-2-naphthoyl-CoA hydrolase: SPC_2363.
8. 1,4-Dihydroxy-2-naphthoate + all-trans-Polyprenyl diphosphate <=> Demethylmenaquinol. all-trans-Polyprenyl diphosphate + 1,4-Dihydroxy-2-naphthoate <=> Demethylmenaquinol + Diphosphate + CO2 (R10757, EC 2.5.1.74). Catalysed by 1,4-dihydroxy-2-naphthoate polyprenyltransferase: menA (SPC_4196).
9. Demethylmenaquinol <=> Menaquinol. Demethylmenaquinol + S-Adenosyl-L-methionine <=> Menaquinol + S-Adenosyl-L-homocysteine (R09736, EC 2.1.1.163). Catalysed by demethylmenaquinone methyltransferase / 2-methoxy-6-polyprenyl-1,4-benzoquinol methylase: ubiE (SPC_4078).

Ubiquinone biosynthesis, prokaryotes, chorismate (+ polyprenyl-PP) => ubiquinol (module M00117, complete in this genome)
1. Chorismate <=> 4-Hydroxybenzoate. 4-Hydroxybenzoate + Pyruvate <=> Chorismate (R01302, EC 4.1.3.40). Catalysed by chorismate lyase: ubiC (SPC_4294).
2. 4-Hydroxybenzoate + all-trans-Polyprenyl diphosphate <=> 4-Hydroxy-3-polyprenylbenzoate. all-trans-Polyprenyl diphosphate + 4-Hydroxybenzoate <=> 4-Hydroxy-3-polyprenylbenzoate + Diphosphate (R05000, EC 2.5.1.39). Catalysed by 4-hydroxybenzoate polyprenyltransferase: ubiA (SPC_4295).
3. 4-Hydroxy-3-polyprenylbenzoate <=> 2-Polyprenylphenol. 2-Polyprenylphenol + CO2 <=> 4-Hydroxy-3-polyprenylbenzoate (R04985, EC 4.1.1.98). Catalysed by 4-hydroxy-3-polyprenylbenzoate decarboxylase: yigC (SPC_4086); flavin prenyltransferase: ubiX (SPC_1350), SPC_2963.
4. 2-Polyprenylphenol <=> 2-Polyprenyl-6-hydroxyphenol. 2-Polyprenylphenol + NADPH + H+ + Oxygen <=> 2-Polyprenyl-6-hydroxyphenol + NADP+ + H2O (R08768, EC 1.14.13.240). Catalysed by 2-polyprenylphenol 6-hydroxylase: SPC_3117.
5. 2-Polyprenyl-6-hydroxyphenol <=> 2-Polyprenyl-6-methoxyphenol. 2-Polyprenyl-6-hydroxyphenol + S-Adenosyl-L-methionine <=> 2-Polyprenyl-6-methoxyphenol + S-Adenosyl-L-homocysteine (R08769, EC 2.1.1.222). Catalysed by 2-polyprenyl-6-hydroxyphenyl methylase / 3-demethylubiquinone-9 3-methyltransferase: ubiG (SPC_1436).
6. 2-Polyprenyl-6-methoxyphenol <=> 2-Methoxy-6-all-trans-polyprenyl-1,4-benzoquinol. 2-Polyprenyl-6-methoxyphenol + Oxygen <=> 2-Methoxy-6-all-trans-polyprenyl-1,4-benzoquinol + H2O (R12658, EC 1.14.13.-). Catalysed by 2-octaprenyl-6-methoxyphenol hydroxylase: visB (SPC_3118).
7. 2-Methoxy-6-all-trans-polyprenyl-1,4-benzoquinol <=> 5-Methoxy-2-methyl-3-(all-trans-polyprenyl)benzene-1,4-diol. S-Adenosyl-L-methionine + 2-Methoxy-6-all-trans-polyprenyl-1,4-benzoquinol <=> S-Adenosyl-L-homocysteine + 5-Methoxy-2-methyl-3-(all-trans-polyprenyl)benzene-1,4-diol (R09737, EC 2.1.1.201). Catalysed by demethylmenaquinone methyltransferase / 2-methoxy-6-polyprenyl-1,4-benzoquinol methylase: ubiE.
8. 5-Methoxy-2-methyl-3-(all-trans-polyprenyl)benzene-1,4-diol <=> 3-Demethylubiquinol. 5-Methoxy-2-methyl-3-(all-trans-polyprenyl)benzene-1,4-diol + Reduced acceptor + Oxygen <=> 3-Demethylubiquinol + Acceptor + H2O (R12067, EC 1.14.99.60). Catalysed by 3-demethoxyubiquinol 3-hydroxylase: yleB (SPC_0688).
9. 3-Demethylubiquinol <=> Ubiquinol. S-Adenosyl-L-methionine + 3-Demethylubiquinol <=> S-Adenosyl-L-homocysteine + Ubiquinol (R12657, EC 2.1.1.64). Catalysed by 2-polyprenyl-6-hydroxyphenyl methylase / 3-demethylubiquinone-9 3-methyltransferase: ubiG.

C5 isoprenoid biosynthesis, non-mevalonate pathway (module M00096, complete in this genome)
1. D-Glyceraldehyde 3-phosphate + Pyruvate <=> 1-Deoxy-D-xylulose 5-phosphate. Pyruvate + D-Glyceraldehyde 3-phosphate <=> 1-Deoxy-D-xylulose 5-phosphate + CO2 (R05636, EC 2.2.1.7). Catalysed by 1-deoxy-D-xylulose-5-phosphate synthase: dxs (SPC_0434).
2. 1-Deoxy-D-xylulose 5-phosphate <=> 2-C-Methyl-D-erythritol 4-phosphate. 2-C-Methyl-D-erythritol 4-phosphate + NADP+ <=> 1-Deoxy-D-xylulose 5-phosphate + NADPH + H+ (R05688, EC 1.1.1.267). Catalysed by 1-deoxy-D-xylulose-5-phosphate reductoisomerase: dxr (SPC_0236).
3. 2-C-Methyl-D-erythritol 4-phosphate <=> 4-(Cytidine 5'-diphospho)-2-C-methyl-D-erythritol. 2-C-Methyl-D-erythritol 4-phosphate + CTP <=> 4-(Cytidine 5'-diphospho)-2-C-methyl-D-erythritol + Diphosphate (R05633, EC 2.7.7.60). Catalysed by 2-C-methyl-D-erythritol 4-phosphate cytidylyltransferase: ispD (SPC_2973).
4. 4-(Cytidine 5'-diphospho)-2-C-methyl-D-erythritol <=> 2-Phospho-4-(cytidine 5'-diphospho)-2-C-methyl-D-erythritol. 4-(Cytidine 5'-diphospho)-2-C-methyl-D-erythritol + ATP <=> 2-Phospho-4-(cytidine 5'-diphospho)-2-C-methyl-D-erythritol + ADP (R05634, EC 2.7.1.148). Catalysed by 4-diphosphocytidyl-2-C-methyl-D-erythritol kinase: ipk (SPC_1953).
5. 2-Phospho-4-(cytidine 5'-diphospho)-2-C-methyl-D-erythritol <=> 2-C-Methyl-D-erythritol 2,4-cyclodiphosphate. 2-Phospho-4-(cytidine 5'-diphospho)-2-C-methyl-D-erythritol <=> 2-C-Methyl-D-erythritol 2,4-cyclodiphosphate + CMP (R05637, EC 4.6.1.12). Catalysed by 2-C-methyl-D-erythritol 2,4-cyclodiphosphate synthase: ispF (SPC_2972).
6. 2-C-Methyl-D-erythritol 2,4-cyclodiphosphate <=> 1-Hydroxy-2-methyl-2-butenyl 4-diphosphate. 2-C-Methyl-D-erythritol 2,4-cyclodiphosphate + 2 Reduced ferredoxin <=> 1-Hydroxy-2-methyl-2-butenyl 4-diphosphate + H2O + 2 Oxidized ferredoxin (R08689, EC 1.17.7.1). Catalysed by (E)-4-hydroxy-3-methylbut-2-enyl-diphosphate synthase: gcpE (SPC_1131). Alternatively: 1-Hydroxy-2-methyl-2-butenyl 4-diphosphate + H2O + Oxidized flavodoxin <=> 2-C-Methyl-D-erythritol 2,4-cyclodiphosphate + Reduced flavodoxin (R10859, EC 1.17.7.3). Catalysed by (E)-4-hydroxy-3-methylbut-2-enyl-diphosphate synthase: gcpE.
7. 1-Hydroxy-2-methyl-2-butenyl 4-diphosphate <=> Isopentenyl diphosphate. 1-Hydroxy-2-methyl-2-butenyl 4-diphosphate + 2 Reduced ferredoxin + 2 H+ <=> Isopentenyl diphosphate + 2 Oxidized ferredoxin + H2O (R05884, EC 1.17.7.4). Catalysed by 4-hydroxy-3-methylbut-2-en-1-yl diphosphate reductase: lytB (SPC_0052).
8. Isopentenyl diphosphate <=> Dimethylallyl diphosphate (R01123, EC 5.3.3.2). Catalysed by isopentenyl-diphosphate Delta-isomerase: idi (SPC_3098).

Ubiquinone biosynthesis, O2-independent, prokaryotes, chorismate (+ polyprenyl-PP) => ubiquinol (module M00989, complete in this genome)
1. Chorismate <=> 4-Hydroxybenzoate. Reaction R01302 (ubiC), as in step 1 of module M00117.
2. 4-Hydroxybenzoate + all-trans-Polyprenyl diphosphate <=> 4-Hydroxy-3-polyprenylbenzoate. Reaction R05000 (ubiA), as in step 2 of module M00117.
3. 4-Hydroxy-3-polyprenylbenzoate <=> 2-Polyprenylphenol. Reaction R04985 (yigC, ubiX, SPC_2963), as in step 3 of module M00117.
4. 2-Polyprenylphenol <=> 2-Polyprenyl-6-hydroxyphenol. 2-Polyprenylphenol + Prephenate + Acceptor <=> 2-Polyprenyl-6-hydroxyphenol + Phenylpyruvate + CO2 + Reduced acceptor (R13439, EC 1.97.1.15). Catalysed by 2-(all-trans-polyprenyl)phenol 6-hydroxylase (prephenate) UbiU: yhbU (SPC_3345); 2-(all-trans-polyprenyl)phenol 6-hydroxylase (prephenate) UbiV: yhbV (SPC_3346).
5. 2-Polyprenyl-6-hydroxyphenol <=> 2-Polyprenyl-6-methoxyphenol. Reaction R08769 (ubiG), as in step 5 of module M00117.
6. 2-Polyprenyl-6-methoxyphenol <=> 2-Methoxy-6-all-trans-polyprenyl-1,4-benzoquinol. 2-Polyprenyl-6-methoxyphenol + Prephenate + Acceptor <=> 2-Methoxy-6-all-trans-polyprenyl-1,4-benzoquinol + Phenylpyruvate + CO2 + Reduced acceptor (R13440, EC 1.97.1.15). Catalysed by 2-(all-trans-polyprenyl)phenol 6-hydroxylase (prephenate) UbiU: yhbU; 2-(all-trans-polyprenyl)phenol 6-hydroxylase (prephenate) UbiV: yhbV.
7. 2-Methoxy-6-all-trans-polyprenyl-1,4-benzoquinol <=> 5-Methoxy-2-methyl-3-(all-trans-polyprenyl)benzene-1,4-diol. Reaction R09737 (ubiE), as in step 7 of module M00117.
8. 5-Methoxy-2-methyl-3-(all-trans-polyprenyl)benzene-1,4-diol <=> 3-Demethylubiquinol. 5-Methoxy-2-methyl-3-(all-trans-polyprenyl)benzene-1,4-diol + Prephenate + Acceptor <=> 3-Demethylubiquinol + Phenylpyruvate + CO2 + Reduced acceptor (R13441, EC 1.97.1.15). Catalysed by 2-(all-trans-polyprenyl)phenol 6-hydroxylase (prephenate) UbiU: yhbU; 2-(all-trans-polyprenyl)phenol 6-hydroxylase (prephenate) UbiV: yhbV.
9. 3-Demethylubiquinol <=> Ubiquinol. Reaction R12657 (ubiG), as in step 9 of module M00117.

Shikimate pathway, phosphoenolpyruvate + erythrose-4P => chorismate (module M00022, complete in this genome)
1. Phosphoenolpyruvate + D-Erythrose 4-phosphate <=> 2-Dehydro-3-deoxy-D-arabino-heptonate 7-phosphate. Phosphoenolpyruvate + D-Erythrose 4-phosphate + H2O <=> 2-Dehydro-3-deoxy-D-arabino-heptonate 7-phosphate + Orthophosphate (R01826, EC 2.5.1.54). Catalysed by 3-deoxy-7-phosphoheptulonate synthase: aroG (SPC_0756), aroH (SPC_2384).
2. 2-Dehydro-3-deoxy-D-arabino-heptonate 7-phosphate <=> 3-Dehydroquinate. 2-Dehydro-3-deoxy-D-arabino-heptonate 7-phosphate <=> 3-Dehydroquinate + Orthophosphate (R03083, EC 4.2.3.4). Catalysed by 3-dehydroquinate synthase: aroB (SPC_3555).
3. 3-Dehydroquinate <=> 3-Dehydroshikimate. 3-Dehydroquinate <=> 3-Dehydroshikimate + H2O (R03084, EC 4.2.1.10). Catalysed by 3-dehydroquinate dehydratase I: aroD (SPC_2372).
4. 3-Dehydroshikimate <=> Shikimate. Shikimate + NADP+ <=> 3-Dehydroshikimate + NADPH + H+ (R02413, EC 1.1.1.25, 1.1.1.282). Catalysed by shikimate dehydrogenase: aroE (SPC_3470), aroE (SPC_3944); quinate/shikimate dehydrogenase: aroE (SPC_2371).
5. Shikimate <=> Shikimate 3-phosphate. ATP + Shikimate <=> ADP + Shikimate 3-phosphate (R02412, EC 2.7.1.71). Catalysed by shikimate kinase: aroL (SPC_0398), aroK (SPC_3556).
6. Shikimate 3-phosphate <=> 5-O-(1-Carboxyvinyl)-3-phosphoshikimate. Phosphoenolpyruvate + Shikimate 3-phosphate <=> Orthophosphate + 5-O-(1-Carboxyvinyl)-3-phosphoshikimate (R03460, EC 2.5.1.19). Catalysed by 3-phosphoshikimate 1-carboxyvinyltransferase: aroA (SPC_0977).
7. 5-O-(1-Carboxyvinyl)-3-phosphoshikimate <=> Chorismate. 5-O-(1-Carboxyvinyl)-3-phosphoshikimate <=> Chorismate + Orthophosphate (R01714, EC 4.2.3.5). Catalysed by chorismate synthase: aroC (SPC_1321).

Tryptophan biosynthesis, chorismate => tryptophan (module M00023, complete in this genome)
1. Chorismate <=> Anthranilate. Chorismate + Ammonia <=> Anthranilate + Pyruvate + H2O (R00985, EC 4.1.3.27). Catalysed by anthranilate synthase component I: trpE (SPC_2006); anthranilate synthase/phosphoribosyltransferase: trpD (SPC_2005). Alternatively: Chorismate + L-Glutamine <=> Anthranilate + Pyruvate + L-Glutamate (R00986, EC 4.1.3.27). Catalysed by anthranilate synthase component I: trpE; anthranilate synthase/phosphoribosyltransferase: trpD.
2. Anthranilate <=> N-(5-Phospho-D-ribosyl)anthranilate. N-(5-Phospho-D-ribosyl)anthranilate + Diphosphate <=> Anthranilate + 5-Phospho-alpha-D-ribose 1-diphosphate (R01073, EC 2.4.2.18). Catalysed by anthranilate synthase/phosphoribosyltransferase: trpD.
3. N-(5-Phospho-D-ribosyl)anthranilate <=> 1-(2-Carboxyphenylamino)-1-deoxy-D-ribulose 5-phosphate (R03509, EC 5.3.1.24). Catalysed by indole-3-glycerol phosphate synthase / phosphoribosylanthranilate isomerase: trpC (SPC_2004).
4. 1-(2-Carboxyphenylamino)-1-deoxy-D-ribulose 5-phosphate <=> Indoleglycerol phosphate. 1-(2-Carboxyphenylamino)-1-deoxy-D-ribulose 5-phosphate <=> Indoleglycerol phosphate + CO2 + H2O (R03508, EC 4.1.1.48). Catalysed by indole-3-glycerol phosphate synthase / phosphoribosylanthranilate isomerase: trpC.
5. Indoleglycerol phosphate <=> L-Tryptophan. L-Serine + Indoleglycerol phosphate <=> L-Tryptophan + D-Glyceraldehyde 3-phosphate + H2O (R02722, EC 4.2.1.20). Catalysed by tryptophan synthase alpha chain: trpA (SPC_2002); tryptophan synthase beta chain: trpB (SPC_2003).

Glyoxylate cycle (module M00012, complete in this genome)
1. Acetyl-CoA + Oxaloacetate <=> Citrate. Citrate + CoA <=> Acetyl-CoA + H2O + Oxaloacetate (R00351, EC 2.3.3.1, 2.3.3.5). Catalysed by citrate synthase: gltA (SPC_0727); 2-methylcitrate synthase: prpC (SPC_0379).
2. Citrate <=> cis-Aconitate. Citrate <=> cis-Aconitate + H2O (R01325, EC 4.2.1.3). Catalysed by aconitate hydratase 2 / 2-methylisocitrate dehydratase: acnB (SPC_0170); aconitate hydratase A / 2-methylisocitrate dehydratase: acnA (SPC_2019).
3. cis-Aconitate <=> Isocitrate. Isocitrate <=> cis-Aconitate + H2O (R01900, EC 4.2.1.3). Catalysed by aconitate hydratase 2 / 2-methylisocitrate dehydratase: acnB; aconitate hydratase A / 2-methylisocitrate dehydratase: acnA.
4. Isocitrate <=> Glyoxylate. Isocitrate <=> Succinate + Glyoxylate (R00479, EC 4.1.3.1). Catalysed by isocitrate/methylisocitrate lyase: aceA (SPC_4244).
5. Acetyl-CoA + Glyoxylate <=> (S)-Malate. (S)-Malate + CoA <=> Acetyl-CoA + H2O + Glyoxylate (R00472, EC 2.3.3.9). Catalysed by malate synthase: aceB (SPC_4243).
6. (S)-Malate <=> Oxaloacetate. (S)-Malate + NAD+ <=> Oxaloacetate + NADH + H+ (R00342, EC 1.1.1.37). Catalysed by malate dehydrogenase: mdh (SPC_3429).

Threonine biosynthesis, aspartate => homoserine => threonine (module M00018, complete in this genome)
1. L-Aspartate <=> 4-Phospho-L-aspartate. ATP + L-Aspartate <=> ADP + 4-Phospho-L-aspartate (R00480, EC 2.7.2.4). Catalysed by aspartate kinase: lysC (SPC_4281); bifunctional aspartokinase / homoserine dehydrogenase 1: thrA (SPC_0002); bifunctional aspartokinase / homoserine dehydrogenase 2: metL (SPC_4210).
2. 4-Phospho-L-aspartate <=> L-Aspartate 4-semialdehyde. L-Aspartate 4-semialdehyde + Orthophosphate + NADP+ <=> 4-Phospho-L-aspartate + NADPH + H+ (R02291, EC 1.2.1.11). Catalysed by aspartate-semialdehyde dehydrogenase: asd (SPC_3608).
3. L-Aspartate 4-semialdehyde <=> L-Homoserine. L-Homoserine + NAD+ <=> L-Aspartate 4-semialdehyde + NADH + H+ (R01773, EC 1.1.1.3). Catalysed by bifunctional aspartokinase / homoserine dehydrogenase 1: thrA; bifunctional aspartokinase / homoserine dehydrogenase 2: metL. Alternatively: L-Homoserine + NADP+ <=> L-Aspartate 4-semialdehyde + NADPH + H+ (R01775, EC 1.1.1.3). Catalysed by bifunctional aspartokinase / homoserine dehydrogenase 1: thrA; bifunctional aspartokinase / homoserine dehydrogenase 2: metL.
4. L-Homoserine <=> O-Phospho-L-homoserine. ATP + L-Homoserine <=> ADP + O-Phospho-L-homoserine (R01771, EC 2.7.1.39). Catalysed by homoserine kinase: thrB (SPC_0003).
5. O-Phospho-L-homoserine <=> L-Threonine. O-Phospho-L-homoserine + H2O <=> L-Threonine + Orthophosphate (R01466, EC 4.2.3.1). Catalysed by threonine synthase: thrC (SPC_0004).

Trehalose biosynthesis, D-glucose-1P => trehalose (module M00565, complete in this genome)
1. D-Glucose 1-phosphate <=> ADP-glucose. ATP + D-Glucose 1-phosphate <=> Diphosphate + ADP-glucose (R00948, EC 2.7.7.27). Catalysed by glucose-1-phosphate adenylyltransferase: glgC (SPC_3605).
2. ADP-glucose <=> Amylose. ADP-glucose + Amylose <=> ADP + Amylose (R02421, EC 2.4.1.21). Catalysed by starch synthase: glgA (SPC_3604).
3. Amylose <=> Starch (R02110, EC 2.4.1.18). Catalysed by 1,4-alpha-glucan branching enzyme: glgB (SPC_3607).
4. Starch <=> Maltodextrin. Starch + n H2O <=> (n+1) Maltodextrin (R11261, EC 3.2.1.68). Catalysed by isoamylase: SPC_2180.
5. Maltodextrin <=> 1-alpha-D-[(1->4)-alpha-D-Glucosyl](n-1)-alpha-D-glucopyranoside (R01824, EC 5.4.99.15). Catalysed by (1->4)-alpha-D-glucan 1-alpha-D-glucosylmutase: SPC_2179.
6. 1-alpha-D-[(1->4)-alpha-D-Glucosyl](n-1)-alpha-D-glucopyranoside <=> alpha,alpha-Trehalose. 1-alpha-D-[(1->4)-alpha-D-Glucosyl](n-1)-alpha-D-glucopyranoside + H2O <=> alpha,alpha-Trehalose + Maltodextrin (R11256, EC 3.2.1.141). Catalysed by maltooligosyltrehalose trehalohydrolase: SPC_2178.

Pantothenate biosynthesis, valine/L-aspartate => pantothenate (module M00119, complete in this genome)
1. L-Valine <=> 3-Methyl-2-oxobutanoic acid. Reaction R01214 (ilvE), as in step 5 of module M00019.
2. 3-Methyl-2-oxobutanoic acid <=> 2-Dehydropantoate. 5,10-Methylenetetrahydrofolate + 3-Methyl-2-oxobutanoic acid + H2O <=> Tetrahydrofolate + 2-Dehydropantoate (R01226, EC 2.1.2.11). Catalysed by 3-methyl-2-oxobutanoate hydroxymethyltransferase: panB (SPC_0196).
3. 2-Dehydropantoate <=> (R)-Pantoate. (R)-Pantoate + NADP+ <=> 2-Dehydropantoate + NADPH + H+ (R02472, EC 1.1.1.169). Catalysed by 2-dehydropantoate 2-reductase: apbA (SPC_0446), SPC_1076.
4. New starting compound: L-Aspartate <=> beta-Alanine. L-Aspartate <=> beta-Alanine + CO2 (R00489, EC 4.1.1.11). Catalysed by aspartate 1-decarboxylase: panD (SPC_0194).
5. (R)-Pantoate + beta-Alanine <=> Pantothenate. ATP + (R)-Pantoate + beta-Alanine <=> AMP + Diphosphate + Pantothenate (R02473, EC 6.3.2.1). Catalysed by pantoate--beta-alanine ligase: panC (SPC_0195).

Leucine biosynthesis, 2-oxoisovalerate => 2-oxoisocaproate (module M00432, complete in this genome)
1. 3-Methyl-2-oxobutanoic acid + Acetyl-CoA <=> alpha-Isopropylmalate. alpha-Isopropylmalate + CoA <=> Acetyl-CoA + 3-Methyl-2-oxobutanoic acid + H2O (R01213, EC 2.3.3.13). Catalysed by 2-isopropylmalate synthase: leuA (SPC_0122).
2. alpha-Isopropylmalate <=> (2R,3S)-3-Isopropylmalate. alpha-Isopropylmalate <=> 2-Isopropylmaleate + H2O (R03968, EC 4.2.1.33). Catalysed by 3-isopropylmalate/(R)-2-methylmalate dehydratase large subunit: leuC (SPC_0120), SPC_0340; 3-isopropylmalate/(R)-2-methylmalate dehydratase small subunit: leuD (SPC_0119), SPC_0341. Then: (2R,3S)-3-Isopropylmalate <=> 2-Isopropylmaleate + H2O (R04001, EC 4.2.1.33). Catalysed by 3-isopropylmalate/(R)-2-methylmalate dehydratase large subunit: leuC, SPC_0340; 3-isopropylmalate/(R)-2-methylmalate dehydratase small subunit: leuD, SPC_0341.
3. (2R,3S)-3-Isopropylmalate => 4-Methyl-2-oxopentanoate. (2R,3S)-3-Isopropylmalate + NAD+ <=> (2S)-2-Isopropyl-3-oxosuccinate + NADH + H+ (R04426, EC 1.1.1.85). Catalysed by 3-isopropylmalate dehydrogenase: leuB (SPC_0121). Then: 4-Methyl-2-oxopentanoate + CO2 <=> (2S)-2-Isopropyl-3-oxosuccinate (R01652). Non-enzymatic.
